v4.1.2 (Halion1/dFBA-Y.lipo): Fatty acid degradation
Organism: Yarrowia lipolytica
81 reactions and 25 genes.

1. acetyl-CoA C-acyltransferase (palmitoyl-CoA) (y000100), EC 2.3.1.16
   3-oxooctadecanoyl-CoA + coenzyme A → acetyl-CoA + palmitoyl-CoA  (peroxisome)
   Genes: YALI0E18568g
   Note: Reaction included due to orthology and bidirectional BLAST with S. cerevisiae gene, added by getModelFromHomology

2. acyl-CoA oxidase (hexadecanoyl-CoA) (y000123), EC 1.3.3.6
   oxygen + palmitoyl-CoA → hexadec-2-enoyl-CoA + hydrogen peroxide  (peroxisome)
   Genes: YALI0D24750g

3. fatty-acid--CoA ligase (hexadecanoate) (y000402), EC 6.2.1.3
   ATP + coenzyme A + palmitate ⇌ AMP + palmitoyl-CoA + diphosphate  (peroxisome)
   Genes: YALI0E16016g
   Note: Reaction included due to orthology with S. cerevisiae gene

4. acetyl-CoA C-acyltransferase (tetracosanoyl-CoA) (y000101), EC 2.3.1.16
   3-oxohexacosanoyl-CoA + coenzyme A → acetyl-CoA + tetracosanoyl-CoA  (peroxisome)
   Genes: YALI0E18568g
   Note: Reaction included due to orthology and bidirectional BLAST with S. cerevisiae gene, added by getModelFromHomology

5. acyl-CoA oxidase (tetracosanoyl-CoA) (y002241), EC 1.3.3.6
   oxygen + tetracosanoyl-CoA → hydrogen peroxide + trans-tetracos-2-enoyl-CoA  (peroxisome)
   Genes: YALI0E32835g or YALI0E06567g or YALI0D24750g or YALI0C23859g or YALI0E27654g or YALI0F10857g
   Evidence: PMID 12697341
   Note: POX2, POX4, POX5

6. acetyl-CoA C-acyltransferase (myristoyl-CoA) (y000102), EC 2.3.1.16
   3-oxopalmitoyl-CoA + coenzyme A → acetyl-CoA + myristoyl-CoA  (peroxisome)
   Genes: YALI0E18568g
   Note: Reaction included due to orthology and bidirectional BLAST with S. cerevisiae gene, added by getModelFromHomology

7. acyl-CoA oxidase (tetradecanoyl-CoA) (y000125), EC 1.3.3.6
   myristoyl-CoA + oxygen → hydrogen peroxide + trans-tetradec-2-enoyl-CoA  (peroxisome)
   Genes: YALI0D24750g

8. fatty-acid--CoA ligase (tetradecanoate) (y000412), EC 6.2.1.3
   ATP + coenzyme A + myristate ⇌ AMP + myristoyl-CoA + diphosphate  (peroxisome)
   Genes: YALI0E16016g
   Note: Reaction included due to orthology with S. cerevisiae gene

9. acetyl-CoA C-acetyltransferase (y000103), EC 2.3.1.9
   2 acetyl-CoA → acetoacetyl-CoA + coenzyme A  (cytoplasm)
   Genes: YALI0B08536g or YALI0E11099g

10. acetyl-CoA C-acetyltransferase (y000104), EC 2.3.1.9
   2 acetyl-CoA → acetoacetyl-CoA + coenzyme A  (mitochondrion)
   Genes: YALI0B08536g or YALI0E11099g

11. acetyl-CoA C-acyltransferase (lauroyl-CoA) (y000105), EC 2.3.1.16
   3-oxotetradecanoyl-CoA + coenzyme A → acetyl-CoA + lauroyl-CoA  (peroxisome)
   Genes: YALI0E18568g
   Note: Reaction included due to orthology and bidirectional BLAST with S. cerevisiae gene, added by getModelFromHomology

12. acyl-CoA oxidase (dodecanoyl-CoA) (y000121), EC 1.3.3.6
   lauroyl-CoA + oxygen → hydrogen peroxide + trans-dodec-2-enoyl-CoA  (peroxisome)
   Genes: YALI0D24750g

13. fatty-acid--CoA ligase (dodecanoate) (y000400), EC 6.2.1.3
   ATP + coenzyme A + laurate ⇌ AMP + lauroyl-CoA + diphosphate  (peroxisome)
   Genes: YALI0E16016g
   Note: Reaction included due to orthology with S. cerevisiae gene

14. acetyl-CoA C-acyltransferase (octanoyl-CoA) (y000106), EC 2.3.1.16
   3-oxodecanoyl-CoA + coenzyme A → acetyl-CoA + octanoyl-CoA  (peroxisome)
   Genes: YALI0E18568g
   Note: Reaction included due to orthology and bidirectional BLAST with S. cerevisiae gene, added by getModelFromHomology

15. fatty-acid--CoA ligase (octanoate) (y000410), EC 6.2.1.3
   ATP + coenzyme A + octanoate ⇌ AMP + octanoyl-CoA + diphosphate  (peroxisome)
   Genes: YALI0E16016g
   Note: Reaction included due to orthology with S. cerevisiae gene

16. acyl-CoA oxidase (octanoyl-CoA) (y002238), EC 1.3.3.6
   octanoyl-CoA + oxygen → hydrogen peroxide + trans-oct-2-enoyl-CoA  (peroxisome)
   Genes: YALI0D24750g or YALI0D27654g or YALI0C23859g
   Evidence: PMID 12697341
   Note: POX3, POX4, POX5

17. acetyl-CoA C-acyltransferase (decanoyl-CoA) (y000107), EC 2.3.1.16
   3-oxolauroyl-CoA + coenzyme A → acetyl-CoA + decanoyl-CoA  (peroxisome)
   Genes: YALI0E18568g
   Note: Reaction included due to orthology and bidirectional BLAST with S. cerevisiae gene, added by getModelFromHomology

18. acyl-CoA oxidase (decanoyl-CoA) (y000120), EC 1.3.3.6
   decanoyl-CoA + oxygen → hydrogen peroxide + trans-dec-2-enoyl-CoA  (peroxisome)
   Genes: YALI0D24750g

19. fatty-acid--CoA ligase (decanoate) (y000399), EC 6.2.1.3
   ATP + coenzyme A + decanoate ⇌ AMP + decanoyl-CoA + diphosphate  (peroxisome)
   Genes: YALI0E16016g
   Note: Reaction included due to orthology with S. cerevisiae gene

20. acyl-CoA oxidase (hexacosanoyl-CoA) (y000122), EC 1.3.3.6
   hexacosanoyl-CoA + oxygen → hydrogen peroxide + trans-hexacos-2-enoyl-CoA  (peroxisome)
   Genes: YALI0D24750g

21. mitochondrial alcohol dehydrogenase (y000165), EC 1.1.1.1
   acetaldehyde + H+ + NADH → ethanol + NAD  (mitochondrion)
   Genes: YALI0A15147g or YALI0A16379g or YALI0D25630g or YALI0E07766g or YALI0E17787g
   Evidence: PMID 12499363
   Note: Reaction included due to orthology with S. cerevisiae gene, added by getModelFromHomology

22. aldehyde dehydrogenase (2-methylbutanol, NAD) (y000166), EC 1.1.1.-, 1.1.1.1, 1.1.1.284
   2-methylbutanal + H+ + NADH → 2-methylbutanol + NAD  (cytoplasm)
   Genes: YALI0A15147g or YALI0A16379g or YALI0D25630g or YALI0E07766g or YALI0E17787g or YALI0F09603g
   Evidence: PMID 12702265
   Note: Reaction included due to orthology with S. cerevisiae gene, added by getModelFromHomology

23. aldehyde dehydrogenase (2-methylbutanol, NAD) (y000167), EC 1.1.1.1
   2-methylbutanal + H+ + NADH → 2-methylbutanol + NAD  (mitochondrion)
   Genes: YALI0A15147g or YALI0A16379g or YALI0D25630g or YALI0E07766g or YALI0E17787g
   Evidence: PMID 12499363
   Note: Reaction included due to orthology with S. cerevisiae gene, added by getModelFromHomology

24. aldehyde dehydrogenase (2-phenylethanol, NAD) (y000169), EC 1.1.1.-, 1.1.1.1, 1.1.1.284
   H+ + NADH + phenylacetaldehyde → 2-phenylethanol + NAD  (cytoplasm)
   Genes: YALI0A15147g or YALI0A16379g or YALI0D25630g or YALI0E07766g or YALI0E17787g or YALI0F09603g
   Evidence: PMID 12702265
   Note: Reaction included due to orthology with S. cerevisiae gene, added by getModelFromHomology

25. aldehyde dehydrogenase (2-phenylethanol, NAD) (y000170), EC 1.1.1.1
   H+ + NADH + phenylacetaldehyde → 2-phenylethanol + NAD  (mitochondrion)
   Genes: YALI0A15147g or YALI0A16379g or YALI0D25630g or YALI0E07766g or YALI0E17787g
   Evidence: PMID 12499363
   Note: Reaction included due to orthology with S. cerevisiae gene, added by getModelFromHomology

26. aldehyde dehydrogenase (acetylaldehyde, NAD) (y000174), EC 1.2.1.5
   acetaldehyde + H2O + NAD → acetate + 2 H+ + NADH  (mitochondrion)
   Genes: YALI0C03025g or YALI0D07942g or YALI0E00264g or YALI0F04444g
   Evidence: PMID 15256563
   Note: Reaction included due to orthology with S. cerevisiae gene, added by getModelFromHomology

27. aldehyde dehydrogenase (acetylaldehyde, NADP) (y000175), EC 1.2.1.5
   acetaldehyde + H2O + NADP(+) → acetate + 2 H+ + NADPH  (mitochondrion)
   Genes: YALI0C03025g or YALI0D07942g or YALI0E00264g or YALI0F04444g
   Evidence: PMID 15256563
   Note: Reaction included due to orthology with S. cerevisiae gene, added by getModelFromHomology

28. aldehyde dehydrogenase (indole-3-acetaldehyde, NAD) (y000176), EC 1.2.1.5
   H2O + indol-3-ylacetaldehyde + NAD → 2 H+ + indole-3-acetate + NADH  (mitochondrion)
   Genes: YALI0C03025g or YALI0D07942g or YALI0E00264g or YALI0F04444g
   Note: Reaction included due to orthology with S. cerevisiae gene, added by getModelFromHomology

29. aldehyde dehydrogenase (indole-3-acetaldehyde, NADP) (y000177), EC 1.2.1.4
   H2O + indol-3-ylacetaldehyde + NADP(+) → 2 H+ + indole-3-acetate + NADPH  (cytoplasm)
   Genes: YALI0C03025g or YALI0D07942g or YALI0E00264g or YALI0F04444g
   Note: Reaction included due to orthology with S. cerevisiae gene, added by getModelFromHomology

30. aldehyde dehydrogenase (indole-3-acetaldehyde, NADP) (y000178), EC 1.2.1.5
   H2O + indol-3-ylacetaldehyde + NADP(+) → 2 H+ + indole-3-acetate + NADPH  (mitochondrion)
   Genes: YALI0C03025g or YALI0D07942g or YALI0E00264g or YALI0F04444g
   Evidence: PMID 9675847
   Note: Reaction included due to orthology with S. cerevisiae gene, added by getModelFromHomology

31. aldehyde dehydrogenase (isoamyl alcohol, NAD) (y000179), EC 1.1.1.-, 1.1.1.1, 1.1.1.284
   3-methylbutanal + H+ + NADH → isoamylol + NAD  (cytoplasm)
   Genes: YALI0A15147g or YALI0A16379g or YALI0D25630g or YALI0E07766g or YALI0E17787g or YALI0F09603g
   Evidence: PMID 12702265
   Note: Reaction included due to orthology with S. cerevisiae gene, added by getModelFromHomology

32. aldehyde dehydrogenase (isoamyl alcohol, NAD) (y000180), EC 1.1.1.1
   3-methylbutanal + H+ + NADH → isoamylol + NAD  (mitochondrion)
   Genes: YALI0A15147g or YALI0A16379g or YALI0D25630g or YALI0E07766g or YALI0E17787g
   Evidence: PMID 12499363
   Note: Reaction included due to orthology with S. cerevisiae gene, added by getModelFromHomology

33. aldehyde dehydrogenase (isobutyl alcohol, NAD) (y000182), EC 1.1.1.-, 1.1.1.1, 1.1.1.284
   H+ + isobutyraldehyde + NADH → isobutanol + NAD  (cytoplasm)
   Genes: YALI0A15147g or YALI0A16379g or YALI0D25630g or YALI0E07766g or YALI0E17787g or YALI0F09603g
   Evidence: PMID 12702265
   Note: Reaction included due to orthology with S. cerevisiae gene, added by getModelFromHomology

34. aldehyde dehydrogenase (isobutyl alcohol, NAD) (y000183), EC 1.1.1.1
   H+ + isobutyraldehyde + NADH → isobutanol + NAD  (mitochondrion)
   Genes: YALI0A15147g or YALI0A16379g or YALI0D25630g or YALI0E07766g or YALI0E17787g
   Evidence: PMID 12499363
   Note: Reaction included due to orthology with S. cerevisiae gene, added by getModelFromHomology

35. aldehyde dehydrogenase (tryptophol, NAD) (y000186), EC 1.1.1.-, 1.1.1.1, 1.1.1.284
   H+ + indol-3-ylacetaldehyde + NADH → NAD + tryptophol  (cytoplasm)
   Genes: YALI0A15147g or YALI0A16379g or YALI0D25630g or YALI0E07766g or YALI0E17787g or YALI0F09603g
   Evidence: PMID 12702265
   Note: Reaction included due to orthology with S. cerevisiae gene, added by getModelFromHomology

36. aldehyde dehydrogenase (tryptophol, NAD) (y000187), EC 1.1.1.1
   H+ + indol-3-ylacetaldehyde + NADH → NAD + tryptophol  (mitochondrion)
   Genes: YALI0A15147g or YALI0A16379g or YALI0D25630g or YALI0E07766g or YALI0E17787g
   Evidence: PMID 12499363
   Note: Reaction included due to orthology with S. cerevisiae gene, added by getModelFromHomology

37. Aminobutyraldehyde dehydrogenase (y000201), EC 1.2.1.5
   4-aminobutanal + H2O + NAD → gamma-aminobutyrate + 2 H+ + NADH  (mitochondrion)
   Genes: YALI0C03025g or YALI0D07942g or YALI0E00264g or YALI0F04444g

38. formaldehyde dehydrogenase (y000443), EC 1.1.1.-, 1.1.1.1, 1.1.1.284
   formaldehyde + glutathione + NAD → H+ + NADH + S-formylglutathione  (cytoplasm)
   Genes: YALI0F09603g
   Note: Reaction included due to orthology and bidirectional BLAST with S. cerevisiae gene, added by getModelFromHomology

39. fatty-acid--CoA ligase (dodecanoate), ER membrane (y002194), EC 6.2.1.3
   coenzyme A + ATP + laurate ⇌ lauroyl-CoA + AMP + diphosphate  (endoplasmic reticulum membrane)
   Genes: YALI0D17864g
   Evidence: PMID 22345606
   Note: Reaction included due to orthology and bidirectional BLAST with S. cerevisiae gene, added by getModelFromHomology

40. fatty-acid--CoA ligase (tetradecanoate), ER membrane (y002195), EC 6.2.1.3
   coenzyme A + ATP + myristate ⇌ myristoyl-CoA + AMP + diphosphate  (endoplasmic reticulum membrane)
   Genes: YALI0D17864g
   Evidence: PMID 22345606
   Note: Reaction included due to orthology and bidirectional BLAST with S. cerevisiae gene, added by getModelFromHomology

41. fatty-acid--CoA ligase (hexadecanoate), ER membrane (y002196), EC 6.2.1.3
   coenzyme A + ATP + palmitate ⇌ palmitoyl-CoA + AMP + diphosphate  (endoplasmic reticulum membrane)
   Genes: YALI0D17864g
   Evidence: PMID 22345606
   Note: Reaction included due to orthology and bidirectional BLAST with S. cerevisiae gene, added by getModelFromHomology

42. fatty-acid--CoA ligase (hexadecenoate), ER membrane (y002197), EC 6.2.1.3
   coenzyme A + ATP + palmitoleate ⇌ palmitoleoyl-CoA + AMP + diphosphate  (endoplasmic reticulum membrane)
   Genes: YALI0D17864g
   Evidence: PMID 22345606
   Note: Reaction included due to orthology and bidirectional BLAST with S. cerevisiae gene, added by getModelFromHomology

43. fatty-acid--CoA ligase (octadecanoate), ER membrane (y002198), EC 6.2.1.3
   coenzyme A + ATP + stearate ⇌ stearoyl-CoA + AMP + diphosphate  (endoplasmic reticulum membrane)
   Genes: YALI0D17864g
   Evidence: PMID 22345606
   Note: Reaction included due to orthology and bidirectional BLAST with S. cerevisiae gene, added by getModelFromHomology

44. fatty-acid--CoA ligase (octadecenoate), ER membrane (y002199), EC 6.2.1.3
   coenzyme A + ATP + oleate ⇌ oleoyl-CoA + AMP + diphosphate  (endoplasmic reticulum membrane)
   Genes: YALI0D17864g
   Evidence: PMID 22345606
   Note: Reaction included due to orthology and bidirectional BLAST with S. cerevisiae gene, added by getModelFromHomology

45. fatty-acid--CoA ligase (dodecanoate), lipid particle (y002200), EC 6.2.1.3
   coenzyme A + ATP + laurate ⇌ diphosphate + AMP + lauroyl-CoA  (lipid particle)
   Genes: YALI0D17864g
   Evidence: PMID 22345606
   Note: Reaction included due to orthology and bidirectional BLAST with S. cerevisiae gene, added by getModelFromHomology

46. fatty-acid--CoA ligase (tetradecanoate), lipid particle (y002201), EC 6.2.1.3
   coenzyme A + ATP + myristate ⇌ diphosphate + AMP + myristoyl-CoA  (lipid particle)
   Genes: YALI0D17864g
   Evidence: PMID 22345606
   Note: Reaction included due to orthology and bidirectional BLAST with S. cerevisiae gene, added by getModelFromHomology

47. fatty-acid--CoA ligase (hexadecanoate), lipid particle (y002202), EC 6.2.1.3
   coenzyme A + ATP + palmitate ⇌ diphosphate + AMP + palmitoyl-CoA  (lipid particle)
   Genes: YALI0D17864g
   Evidence: PMID 22345606
   Note: Reaction included due to orthology and bidirectional BLAST with S. cerevisiae gene, added by getModelFromHomology

48. fatty-acid--CoA ligase (hexadecenoate), lipid particle (y002203), EC 6.2.1.3
   coenzyme A + ATP + palmitoleate ⇌ diphosphate + AMP + palmitoleoyl-CoA  (lipid particle)
   Genes: YALI0D17864g
   Evidence: PMID 22345606
   Note: Reaction included due to orthology and bidirectional BLAST with S. cerevisiae gene, added by getModelFromHomology

49. fatty-acid--CoA ligase (octadecanoate), lipid particle (y002204), EC 6.2.1.3
   coenzyme A + ATP + stearate ⇌ diphosphate + AMP + stearoyl-CoA  (lipid particle)
   Genes: YALI0D17864g
   Evidence: PMID 22345606
   Note: Reaction included due to orthology and bidirectional BLAST with S. cerevisiae gene, added by getModelFromHomology

50. fatty-acid--CoA ligase (octadecenoate), lipid particle (y002205), EC 6.2.1.3
   coenzyme A + ATP + oleate ⇌ diphosphate + AMP + oleoyl-CoA  (lipid particle)
   Genes: YALI0D17864g
   Evidence: PMID 22345606
   Note: Reaction included due to orthology and bidirectional BLAST with S. cerevisiae gene, added by getModelFromHomology

51. fatty-acid--CoA ligase (arachidate), cell envelope (y002209), EC 6.2.1.3
   ATP + coenzyme A + arachidate ⇌ AMP + diphosphate + icosanoyl-CoA  (cell envelope)
   Genes: YALI0D17864g
   Evidence: PMID 22345606
   Note: Reaction included due to orthology and bidirectional BLAST with S. cerevisiae gene, added by getModelFromHomology

52. fatty-acid--CoA ligase (behenate), cell envelope (y002210), EC 6.2.1.3
   ATP + coenzyme A + behenate ⇌ AMP + diphosphate + docosanoyl-CoA  (cell envelope)
   Genes: YALI0D17864g
   Evidence: PMID 22345606
   Note: Reaction included due to orthology and bidirectional BLAST with S. cerevisiae gene, added by getModelFromHomology

53. fatty-acid--CoA ligase (lignoceric acid), cell envelope (y002211), EC 6.2.1.3
   ATP + coenzyme A + lignoceric acid ⇌ AMP + diphosphate + tetracosanoyl-CoA  (cell envelope)
   Genes: YALI0D17864g
   Evidence: PMID 22345606
   Note: Reaction included due to orthology and bidirectional BLAST with S. cerevisiae gene, added by getModelFromHomology

54. fatty-acid--CoA ligase (cerotic acid), cell envelope (y002212), EC 6.2.1.3
   ATP + coenzyme A + cerotic acid ⇌ AMP + diphosphate + hexacosanoyl-CoA  (cell envelope)
   Genes: YALI0D17864g
   Evidence: PMID 22345606
   Note: Reaction included due to orthology and bidirectional BLAST with S. cerevisiae gene, added by getModelFromHomology

55. acyl-CoA oxidase (palmitoleoyl-CoA) (y002242), EC 1.3.3.6
   oxygen + palmitoleoyl-CoA → hydrogen peroxide + trans-2,cis-9-hexadecadienoyl-CoA  (peroxisome)
   Genes: YALI0E32835g or YALI0E06567g or YALI0D24750g or YALI0C23859g or YALI0E27654g or YALI0F10857g
   Evidence: PMID 12697341
   Note: POX2, POX4, POX5

56. acyl-CoA oxidase (oleoyl-CoA) (y002245), EC 1.3.3.6
   oleoyl-CoA + oxygen → hydrogen peroxide + trans-2,cis-9-octadecadienoyl-CoA  (peroxisome)
   Genes: YALI0E32835g or YALI0E06567g or YALI0D24750g or YALI0C23859g or YALI0E27654g or YALI0F10857g
   Evidence: PMID 12697341
   Note: POX2, POX4, POX5

57. acetyl-CoA C-acyltransferase (acetyl-CoA) (y002283), EC 2.3.1.16
   coenzyme A + acetoacetyl-CoA → 2 acetyl-CoA  (peroxisome)
   Genes: YALI0E18568g
   Evidence: PMID 12697341
   Note: Reaction included due to orthology and bidirectional BLAST with S. cerevisiae gene, added by getModelFromHomology

58. acetyl-CoA C-acyltransferase (butanoyl-CoA) (y002284), EC 2.3.1.16
   coenzyme A + 3-oxohexanoyl-CoA → acetyl-CoA + butanoyl-CoA  (peroxisome)
   Genes: YALI0E18568g
   Evidence: PMID 12697341
   Note: Reaction included due to orthology and bidirectional BLAST with S. cerevisiae gene, added by getModelFromHomology

59. acyl-CoA oxidase (butanoyl-CoA) (y002236), EC 1.3.3.6
   oxygen + butanoyl-CoA → hydrogen peroxide + trans-but-2-enoyl-CoA  (peroxisome)
   Genes: YALI0D24750g or YALI0D27654g or YALI0C23859g
   Evidence: PMID 12697341
   Note: POX3, POX4, POX5

60. acetyl-CoA C-acyltransferase (hexanoyl-CoA) (y002285), EC 2.3.1.16
   coenzyme A + 3-oxooctanoyl-CoA → acetyl-CoA + hexanoyl-CoA  (peroxisome)
   Genes: YALI0E18568g
   Evidence: PMID 12697341
   Note: Reaction included due to orthology and bidirectional BLAST with S. cerevisiae gene, added by getModelFromHomology

61. acyl-CoA oxidase (hexanoyl-CoA) (y002237), EC 1.3.3.6
   oxygen + hexanoyl-CoA → hydrogen peroxide + trans-hex-2-enoyl-CoA  (peroxisome)
   Genes: YALI0D24750g or YALI0D27654g or YALI0C23859g
   Evidence: PMID 12697341
   Note: POX3, POX4, POX5

62. acetyl-CoA C-acyltransferase (stearoyl-CoA) (y002286), EC 2.3.1.16
   coenzyme A + 3-oxoicosanoyl-CoA → acetyl-CoA + stearoyl-CoA  (peroxisome)
   Genes: YALI0E18568g
   Evidence: PMID 12697341
   Note: Reaction included due to orthology and bidirectional BLAST with S. cerevisiae gene, added by getModelFromHomology

63. acyl-CoA oxidase (octadecanoyl-CoA) (y000124), EC 1.3.3.6
   oxygen + stearoyl-CoA → hydrogen peroxide + trans-octadec-2-enoyl-CoA  (peroxisome)
   Genes: YALI0D24750g

64. acetyl-CoA C-acyltransferase (icosanoyl-CoA) (y002287), EC 2.3.1.16
   coenzyme A + 3-oxodocosanoyl-CoA → acetyl-CoA + icosanoyl-CoA  (peroxisome)
   Genes: YALI0E18568g
   Evidence: PMID 12697341
   Note: Reaction included due to orthology and bidirectional BLAST with S. cerevisiae gene, added by getModelFromHomology

65. acyl-CoA oxidase (icosanoyl-CoA) (y002239), EC 1.3.3.6
   oxygen + icosanoyl-CoA → hydrogen peroxide + trans-icos-2-enoyl-CoA  (peroxisome)
   Genes: YALI0E32835g or YALI0E06567g or YALI0D24750g or YALI0C23859g or YALI0E27654g or YALI0F10857g
   Evidence: PMID 12697341
   Note: POX2, POX4, POX5

66. acetyl-CoA C-acyltransferase (docosanoyl-CoA) (y002288), EC 2.3.1.16
   coenzyme A + 3-oxotetracosanoyl-CoA → acetyl-CoA + docosanoyl-CoA  (peroxisome)
   Genes: YALI0E18568g
   Evidence: PMID 12697341
   Note: Reaction included due to orthology and bidirectional BLAST with S. cerevisiae gene, added by getModelFromHomology

67. acyl-CoA oxidase (docosanoyl-CoA) (y002240), EC 1.3.3.6
   oxygen + docosanoyl-CoA → hydrogen peroxide + trans-docos-2-enoyl-CoA  (peroxisome)
   Genes: YALI0E32835g or YALI0E06567g or YALI0D24750g or YALI0C23859g or YALI0E27654g or YALI0F10857g
   Evidence: PMID 12697341
   Note: POX2, POX4, POX5

68. acetyl-CoA C-acyltransferase (cis-tetradec-7-enoyl-CoA) (y002289), EC 2.3.1.16
   coenzyme A + 3-oxo-cis-hexadec-9-enoyl-CoA → acetyl-CoA + cis-tetradec-7-enoyl-CoA  (peroxisome)
   Genes: YALI0E18568g
   Evidence: PMID 12697341
   Note: Reaction included due to orthology and bidirectional BLAST with S. cerevisiae gene, added by getModelFromHomology

69. acyl-CoA oxidase (cis-tetradec-7-enoyl-CoA) (y002243), EC 1.3.3.6
   oxygen + cis-tetradec-7-enoyl-CoA → hydrogen peroxide + trans-2,cis-7-tetradecadienoyl-CoA  (peroxisome)
   Genes: YALI0E32835g or YALI0E06567g or YALI0D24750g or YALI0C23859g or YALI0E27654g or YALI0F10857g
   Evidence: PMID 12697341
   Note: POX2, POX4, POX5

70. acetyl-CoA C-acyltransferase (cis-dodec-5-enoyl-CoA) (y002290), EC 2.3.1.16
   coenzyme A + 3-oxo-cis-tetradec-7-enoyl-CoA → acetyl-CoA + cis-dodec-5-enoyl-CoA  (peroxisome)
   Genes: YALI0E18568g
   Evidence: PMID 12697341
   Note: Reaction included due to orthology and bidirectional BLAST with S. cerevisiae gene, added by getModelFromHomology

71. acyl-CoA oxidase (cis-dodec-5-enoyl-CoA) (y002244), EC 1.3.3.6
   oxygen + cis-dodec-5-enoyl-CoA → hydrogen peroxide + trans-2,cis-5-dodecadienoyl-CoA  (peroxisome)
   Genes: YALI0E32835g or YALI0E06567g or YALI0D24750g or YALI0C23859g or YALI0E27654g or YALI0F10857g
   Evidence: PMID 12697341
   Note: POX2, POX4, POX5

72. acetyl-CoA C-acyltransferase (cis-dec-3-enoyl-CoA) (y002291), EC 2.3.1.16
   coenzyme A + 3-oxo-cis-dodec-5-enoyl-CoA → acetyl-CoA + cis-dec-3-enoyl-CoA  (peroxisome)
   Genes: YALI0E18568g
   Evidence: PMID 12697341
   Note: Reaction included due to orthology and bidirectional BLAST with S. cerevisiae gene, added by getModelFromHomology

73. acetyl-CoA C-acyltransferase (cis-hexadec-7-enoyl-CoA) (y002292), EC 2.3.1.16
   coenzyme A + 3-oxo-cis-octadec-9-enoyl-CoA → acetyl-CoA + cis-hexadec-7-enoyl-CoA  (peroxisome)
   Genes: YALI0E18568g
   Evidence: PMID 12697341
   Note: Reaction included due to orthology and bidirectional BLAST with S. cerevisiae gene, added by getModelFromHomology

74. acyl-CoA oxidase (cis-hexadec-7-enoyl-CoA) (y002246), EC 1.3.3.6
   oxygen + cis-hexadec-7-enoyl-CoA → hydrogen peroxide + trans-2,cis-7-hexadecadienoyl-CoA  (peroxisome)
   Genes: YALI0E32835g or YALI0E06567g or YALI0D24750g or YALI0C23859g or YALI0E27654g or YALI0F10857g
   Evidence: PMID 12697341
   Note: POX2, POX4, POX5

75. acetyl-CoA C-acyltransferase (cis-tetradec-5-enoyl-CoA) (y002293), EC 2.3.1.16
   coenzyme A + 3-oxo-cis-hexadec-7-enoyl-CoA → acetyl-CoA + cis-tetradec-5-enoyl-CoA  (peroxisome)
   Genes: YALI0E18568g
   Evidence: PMID 12697341
   Note: Reaction included due to orthology and bidirectional BLAST with S. cerevisiae gene, added by getModelFromHomology

76. acyl-CoA oxidase (cis-tetradec-5-enoyl-CoA) (y002247), EC 1.3.3.6
   oxygen + cis-tetradec-5-enoyl-CoA → hydrogen peroxide + trans-2,cis-5-tetradecadienoyl-CoA  (peroxisome)
   Genes: YALI0E32835g or YALI0E06567g or YALI0D24750g or YALI0C23859g or YALI0E27654g or YALI0F10857g
   Evidence: PMID 12697341
   Note: POX2, POX4, POX5

77. acetyl-CoA C-acyltransferase (cis-dodec-3-enoyl-CoA) (y002294), EC 2.3.1.16
   coenzyme A + 3-oxo-cis-tetradec-5-enoyl-CoA → acetyl-CoA + cis-dodec-3-enoyl-CoA  (peroxisome)
   Genes: YALI0E18568g
   Evidence: PMID 12697341
   Note: Reaction included due to orthology and bidirectional BLAST with S. cerevisiae gene, added by getModelFromHomology

78. glutaryl-CoA dehydrogenase (y300052)
   FAD + glutaryl-CoA → carbon dioxide + FADH2 + crotonoyl-CoA  (mitochondrion)
   Genes: YALI0E33517g and YALI0E16929g and YALI0D20768g
   Note: Manual curation from iYali4

79. alcohol dehydrogenase (ethanol to acetaldehyde) (y000163), EC 1.1.1.1
   ethanol + NAD → acetaldehyde + H+ + NADH  (cytoplasm)
   Genes: YALI0A15147g or YALI0A16379g or YALI0D25630g or YALI0E07766g or YALI0E17787g
   Evidence: PMID 12702265
   Note: Reaction included due to orthology with S. cerevisiae gene, added by getModelFromHomology

80. aldehyde dehydrogenase (acetaldehyde, NADP) (y000173), EC 1.2.1.4
   acetaldehyde + H2O + NADP(+) → acetate + 2 H+ + NADPH  (cytoplasm)
   Genes: YALI0C03025g or YALI0D07942g or YALI0E00264g or YALI0F04444g
   Evidence: PMID 15256563
   Note: Reaction included due to orthology with S. cerevisiae gene, added by getModelFromHomology

81. alcohol dehydrogenase, (acetaldehyde to ethanol) (y002115), EC 1.1.1.1
   acetaldehyde + H+ + NADH → ethanol + NAD  (cytoplasm)
   Genes: YALI0A15147g or YALI0A16379g or YALI0D25630g or YALI0E07766g or YALI0E17787g
   Evidence: PMID 12499363